# Cardiolipin Biosynthesis CL(i-12:0/i-24:0/a-17:0/i-16:0)[rac] (SMP0495043)

Organism: Homo sapiens
Category: Metabolite Pathway / Metabolic

## Description
Cardiolipin (CL) is an important component of the inner mitochondrial membrane where it constitutes about 20% of the total lipid composition. It is essential for the optimal function of numerous enzymes that are involved in mitochondrial energy metabolism (Wikipedia). Cardiolipin biosynthesis occurs mainly in the mitochondria, but there also exists an alternative synthesis route for CDP-diacylglycerol that takes place in the endoplasmic reticulum. This second route may supplement this pathway. All membrane-localized enzymes are coloured dark green in the image. First, dihydroxyacetone phosphate (or glycerone phosphate) from glycolysis is used by the cytosolic enzyme glycerol-3-phosphate dehydrogenase [NAD(+)] to synthesize sn-glycerol 3-phosphate. Second, the mitochondrial outer membrane enzyme glycerol-3-phosphate acyltransferase esterifies an acyl-group to the sn-1 position of sn-glycerol 3-phosphate to form 1-acyl-sn-glycerol 3-phosphate (lysophosphatidic acid or LPA). Third, the enzyme 1-acyl-sn-glycerol-3-phosphate acyltransferase converts LPA into phosphatidic acid (PA or 1,2-diacyl-sn-glycerol 3-phosphate) by esterifying an acyl-group to the sn-2 position of the glycerol backbone. PA is then transferred to the inner mitochondrial membrane to continue cardiolipin synthesis. Fourth, magnesium-dependent phosphatidate cytidylyltransferase catalyzes the conversion of PA into CDP-diacylglycerol. Fifth, CDP-diacylglycerol--glycerol-3-phosphate 3-phosphatidyltransferase synthesizes phosphatidylglycerophosphate (PGP). Sixth, phosphatidylglycerophosphatase and protein-tyrosine phosphatase dephosphorylates PGP to form phosphatidylglycerol (PG). Last, cardiolipin synthase catalyzes the synthesis of cardiolipin by transferring a phosphatidyl group from a second CDP-diacylglycerol to PG. It requires a divalent metal cation cofactor.

## Reactions among these elements
1. Dihydroxyacetone phosphate + NADH => Glycerol 3-phosphate + NAD; catalyst: Glycerol-3-phosphate dehydrogenase [NAD(+)], cytoplasmic (GPD1)
2. Isododecanoyl-CoA + Glycerol 3-phosphate => Coenzyme A + LysoPA(i-12:0/0:0); catalyst: Glycerol-3-phosphate acyltransferase (GPAM)
3. LysoPA(i-12:0/0:0) + Isotetracosanoyl-CoA => PA(i-12:0/i-24:0) + Coenzyme A; catalyst: 1-Acyl-sn-glycerol-3-phosphate acyltransferase epsilon (AGPAT5)
4. Cytidine triphosphate + PA(i-12:0/i-24:0) => Pyrophosphate + CDP-DG(i-12:0/i-24:0); catalyst: Phosphatidate cytidylyltransferase 2 (CDS2)
5. CDP-DG(i-12:0/i-24:0) + Glycerol 3-phosphate => PGP(i-12:0/i-24:0) + Cytidine monophosphate; catalyst: CDP-diacylglycerol--glycerol-3-phosphate 3-phosphatidyltransferase, mitochondrial (PGS1)

## Proteins
Glycerol-3-phosphate dehydrogenase [NAD(+)], cytoplasmic (GPD1, P21695); 1-Acyl-sn-glycerol-3-phosphate acyltransferase epsilon (AGPAT5, Q9NUQ2); Phosphatidate cytidylyltransferase 2 (CDS2, O95674); CDP-diacylglycerol--glycerol-3-phosphate 3-phosphatidyltransferase, mitochondrial (PGS1, Q32NB8); Phosphatidylglycerophosphatase and protein-tyrosine phosphatase 1 (PTPMT1, Q8WUK0); Cardiolipin synthase (CRLS1, Q9UJA2); Glycerol-3-phosphate acyltransferase

## Genes in the diagram
GPAM

## Metabolites
CDP-DG(a-17:0/i-16:0); CDP-DG(i-12:0/i-24:0); Coenzyme A; Cytidine monophosphate; Cytidine triphosphate; Dihydroxyacetone phosphate; Glycerol 3-phosphate; Hydrogen Ion; Isododecanoyl-CoA; Isotetracosanoyl-CoA; LysoPA(i-12:0/0:0); NAD; NADH; PA(i-12:0/i-24:0); PG(16:0/16:0); PGP(i-12:0/i-24:0); Phosphate; Pyrophosphate; Water

## References
PMID 16678169, PMID 21173190, PMID 22409430, PMID 16460752, PMID 24549054, PMID 7772607, PMID 14702039, PMID 17974005